Path2Models BMID000000142755: Glycine, serine and threonine metabolism
Organism: Mannheimia haemolytica USDA-ARS-USMARC-183
22 reactions and 23 genes.
The model assigns no subsystems; reactions are grouped by the KEGG pathway of their KEGG reaction, so a group may be only a fragment of its pathway. Arrows are two-way because the pipeline did not curate directions.

1. L-2,4-diaminobutyrate:2-oxoglutarate 4-aminotransferase (MNXR30981_i), EC 2.6.1.-, 2.6.1.76
   2-oxoglutarate + L-2,4-diazaniumylbutyrate <-> L-aspartate 4-semialdehyde + L-glutamate  (intracellular)
   Genes: D650_24770
   KEGG R06977

2. L-Aspartate-4-semialdehyde:NADP+ oxidoreductase (phosphorylating) (MNXR832_i), EC 1.2.1.11
   H(+) + 4-phosphonato-L-aspartic acid(2-) + NADPH <-> L-aspartate 4-semialdehyde + NADP(+) + phosphate  (intracellular)
   Genes: D650_17220
   KEGG R02291

3. L-Homoserine:NAD+ oxidoreductase (MNXR3044_i), EC 1.1.1.3
   H(+) + NADH(2-) + L-aspartate 4-semialdehyde <-> L-homoserine zwitterion + NAD(+)  (intracellular)
   Genes: D650_7790
   KEGG R01773

4. ATP:L-homoserine O-phosphotransferase (MNXR3047_i), EC 2.7.1.39
   H(+) + O-phosphonato-L-homoserine(2-) + ADP <-> ATP + L-homoserine zwitterion  (intracellular)
   Genes: D650_7780
   KEGG R01771

5. L-homoserine:NADP+ oxidoreductase (MNXR3045_i), EC 1.1.1.3
   H(+) + L-aspartate 4-semialdehyde + NADPH <-> L-homoserine zwitterion + NADP(+)  (intracellular)
   Genes: D650_7790
   KEGG R01775

6. 3-Phospho-D-glycerate:NAD+ 2-oxidoreductase (MNXR4184_i), EC 1.1.1.95
   H(+) + NADH(2-) + 3-phospho-hydroxypyruvate <-> 3-phospho-D-glycerate + NAD(+)  (intracellular)
   Genes: D650_23610
   KEGG R01513

7. 2-Phospho-D-glycerate 2,3-phosphomutase (MNXR4195_i), EC 5.4.2.1, 5.4.2.4
   3-phospho-D-glycerate <-> 2-phospho-D-glycerate  (intracellular)
   Genes: D650_14040 or D650_9700
   KEGG R01518

8. ATP:(R)-glycerate 3-phosphotransferase (MNXR2756_i), EC 2.7.1.31
   H(+) + 3-phospho-D-glycerate + ADP <-> D-glycerate + ATP  (intracellular)
   Genes: D650_1760
   KEGG R01514

9. dihydrolipoylprotein:NAD+ oxidoreductase (MNXR2572_i), EC 1.8.1.4
   H(+) + NADH(2-) + lipoylprotein <-> dihydrolipoylprotein + NAD(+)  (intracellular)
   Genes: D650_15980
   KEGG R03815

10. S-aminomethyldihydrolipoylprotein:(6S)-tetrahydrofolate aminomethyltransferase (ammonia-forming) (MNXR55550_i), EC 2.1.2.10
   NH4(+) + dihydrolipoylprotein + (6R)-5,10-methylenetetrahydrofolate <-> (6S)-5,6,7,8-tetrahydrofolate + S(8)-aminomethyldihydrolipoylprotein  (intracellular)
   Genes: D650_6350
   KEGG R04125

11. 5,10-Methylenetetrahydrofolate:glycine hydroxymethyltransferase (MNXR2619_i), EC 2.1.2.1
   (6R)-5,10-methylenetetrahydrofolate + H2O + glycine <-> L-serine + (6S)-5,6,7,8-tetrahydrofolate  (intracellular)
   Genes: D650_6350
   KEGG R00945

12. O-phospho-L-serine phosphohydrolase (MNXR4486_i), EC 3.1.3.2, 3.1.3.26, 3.1.3.3, 3.1.3.8
   H2O + O-phospho-L-serine <-> L-serine + phosphate  (intracellular)
   Genes: D650_5950
   KEGG R00582

13. L-serine ammonia-lyase (MNXR4812_i), EC 4.2.1.13, 4.3.1.15, 4.3.1.17, 4.3.1.19
   NH4(+) + pyruvate <-> L-serine  (intracellular)
   Genes: D650_19890 or D650_23640
   KEGG R00220

14. CDP-diacylglycerol:L-serine 3-phosphatidyltransferase (MNXR58187_i), EC 2.7.8.8
   H(+) + CMP + 3-sn-phosphatidyl-L-serine <-> a CDP-diacylglycerol + L-serine  (intracellular)
   Genes: D650_23520
   KEGG R01800

15. L-serine hydro-lyase [adding 1-C-(indol-3-yl)glycerol 3-phosphate; L-tryptophan and glyceraldehyde-3-phosphate-forming] (MNXR5139_i), EC 4.2.1.20
   H2O + D-glyceraldehyde 3-phosphate + L-tryptophan zwitterion <-> L-serine + (1S,2R)-1-C-(indol-3-yl)glycerol 3-phosphate(2-)  (intracellular)
   Genes: D650_13630 or D650_13640
   KEGG R02722

16. L-Serine:glyoxylate aminotransferase (MNXR5465_i), EC 2.6.1.45
   L-serine + glyoxylate <-> glycine + 3-hydroxypyruvate  (intracellular)
   Genes: D650_6350
   KEGG R00588

17. 3-Phosphoserine:2-oxoglutarate aminotransferase (MNXR32268_i), EC 2.6.1.52
   2-oxoglutarate + O-phospho-L-serine <-> 3-phospho-hydroxypyruvate + L-glutamate  (intracellular)
   Genes: D650_15840
   KEGG R04173

18. ATP:L-aspartate 4-phosphotransferase (MNXR861_i), EC 2.7.2.4
   ATP + L-aspartate(1-) <-> 4-phosphonato-L-aspartic acid(2-) + ADP  (intracellular)
   Genes: D650_11910 or D650_7790
   KEGG R00480

19. L-threonine ammonia-lyase (2-oxobutanoate-forming) (MNXR5058_i), EC 4.3.1.19
   NH4(+) + 2-oxobutanoate <-> L-threonine zwitterion  (intracellular)
   Genes: D650_23640
   KEGG R00996

20. O-phospho-L-homoserine phosphate-lyase (adding water;L-threonine-forming) (MNXR5064_i), EC 4.2.3.1, 4.2.99.2
   O-phosphonato-L-homoserine(2-) + H2O <-> L-threonine zwitterion + phosphate  (intracellular)
   Genes: D650_24360
   KEGG R01466

21. L-2,4-diaminobutanoate carboxy-lyase (MNXR8729_i), EC 4.1.1.86
   H(+) + L-2,4-diazaniumylbutyrate <-> CO(2) + propane-1,3-diamine  (intracellular)
   Genes: D650_24760
   KEGG R07650

22. Trimethylaminoacetate:L-homosysteine S-methyltransferase (MNXR949_i), EC 2.1.1.5
   homocysteine zwitterion + betaine <-> N,N-dimethylglycine zwitterion + L-methionine zwitterion  (intracellular)
   Genes: D650_21520 or D650_6330 or D650_8760
   KEGG R02821